Pathway: beta-Lactam resistance - Yersinia pestis KIM10+ (biovar Mediaevalis)
KEGG pathway ypk01501
Organism: Yersinia pestis KIM10+ (biovar Mediaevalis) (Prokaryotes > Bacteria > Enterobacteria > Yersinia)
The steps and any description are KEGG's general ones. This genome's genes are matched to them by orthology.
Class: Human Diseases > Drug resistance: antimicrobial

The beta-lactam antibiotics are the most widely used group of antibiotics, which exert their effect by interfering with the structural crosslinking of peptidoglycans in bacterial cell walls. Over the past decades, a rapid increase in the number of beta-lactam-resistant clinical isolates is observed. Bacterial resistance to beta-lactam antibiotics can be achieved by any of the following strategies: producing inactivating enzymes called beta-lactamases, altering the beta-lactam targets of penicillin-binding proteins (PBPs), reducing transport of beta-lactams into the periplasmic space via changes in porins, and using the mechanisms for exclusion of beta-lactams by way of efflux pumps. Resistance may result from intrinsic properties of organisms, through gene mutations, and through plasmid- and transposon-specified genes.

Interactions and regulation (reference wiring, genes placed by orthology)
- y2759 [ompF] activates beta-Lactam antibiotics.
- beta-Lactam antibiotics inhibits mrcA, mrdA, ftsI and the complex of acrB/acrF + acrA/y3392 [acrA] + hasF/cyaE/y0704 [oprM].
- beta-Lactam antibiotics indirectly activates ampG and oppA group (oppA, oppB, oppC, oppD, oppF, y1993 [oppA]).
- oppA group indirectly activates y1775 [nagZ].
- ampG indirectly activates y1775 [nagZ].
- ompC activates beta-Lactam antibiotics.

Genes
- y2759: putative outer membrane porin [K09476]
- ompC (y2966): outer membrane protein 1b (Ib;c) [K09475]
- ampG (y1023): ampG protein [K08218]
- y1775: hypothetical protein [K01207; EC 3.2.1.52]
- y1993: putative transport periplasmic protein [K15580]
- oppA (y2026): oligopeptide ABC transporter; periplasmic binding protein [K15580]
- oppB (y2027): oligopeptide ABC transporter; permease protein [K15581]
- oppC (y2028): oligopeptide ABC transporter; permease protein [K15582]
- oppD (y2029): ATP-binding protein of oligopetide ABC transporter [K15583]
- oppF (y2030): ATP-binding protein of oligopetide ABC transporter [K10823]
- acrA (y0702): acridine efflux pump [K03585]
- acrA (y1050): acridine efflux pump [K03585]
- y3392: putative drug efflux protein [K03585]
- acrB (y0703): acridine efflux pump [K18138]
- acrB (y1049): acridine efflux pump [K18138]
- acrF (y3393): integral transmembrane protein [K18138]
- y0704: putative outer membrane protein, efflux pump [K18139]
- hasF (y3516): outer membrane channel protein [K12340]
- cyaE (y3560): putative membrane protein [K12340]
- mrcA (y3924): peptidoglycan synthetase; penicillin-binding protein 1A [K05366; EC 2.4.99.28, 3.4.16.4]
- mrdA (y1178): peptidoglycan synthetase, penicillin-binding protein 2 [K05515; EC 3.4.16.4]
- ftsI (y3632): peptidoglycan synthetase [K03587; EC 3.4.16.4]
